. (ModelSEED/MicrobiomeNotebooks): Exchange and demand reactions
Organism: Bacteroides thetaiotaomicron
80 reactions.

Boundary reactions, extracellular, both ways: Deoxycytidine; Fe2+; Enterobactin; Thymidine; Putrescine; Phosphate; Formate; Zn2+; Phosphonate; H2; Dulcose; crotonobetaine; fe3; Fe-enterochlin; H+; Mg; Hg2+; D-Malate; Deoxyadenosine; Mn2+; Methanol; Calomide; D-Lactate; XAN; Deoxyguanosine; H2S2O3; D-Galacturonate; Cu2+; Cl-; Xylose; Acetate; L-Rhamnose; Fumarate; CO2; Sulfate; Ethanol; Pyruvate; Co2+; H2S; Na+; Glucuronate; Acetaldehyde; O2; Succinate; L-Lysine; Cytidine; (R)-1,2-Propanediol; H2O; Sulfite; Pb; L-Proline; L-Fucose; Uracil; Deoxyuridine; PPi; K+; Melibiose; Spermidine; Inosine; Cbl; Cd2+; Adenosine; Uridine; Butyro-betaine; NH3; Guanosine; chromate; Vitamin B12; Adenine; L-Lactate; ARSENOBETAINE; Deoxyinosine; Tetrathionate; BET; Oxalate.
Boundary reactions, cytosol, leaves the system: p-Cresol; S-Adenosyl-4-methylthio-2-oxobutanoate; 5'-Deoxyadenosine; Biomass; glycogen(n-1).